568814.3 (emmamglass/PATHGENN): Vitamin B6 metabolism
Organism: Streptococcus suis BM407
12 reactions and 8 genes.
The model file names no subsystems; reactions are grouped by the subsystem or pathway that their identifiers have in BiGG, VMH, KEGG or MetaCyc, so a group may be only a fragment of its pathway.
The model names genes by KEGG entries, such as ssb:SSUBM407_0282. These are probably homologs, not this organism's own genes.

reaction | equation | compartment | EC | gene rule | PMID
2.7.1.35 (Plastidal) | Pyridoxol + ATP <-> Pyridoxine phosphate + ADP + H+ | cytosol | 2.7.1.-, 2.7.1.35 | ssb:SSUBM407_0282 or ssb:SSUBM407_1470 | -
1.4.3.5 (Plastidal) | O2 + Pyridoxine phosphate -> Pyridoxal phosphate + H2O2 | cytosol | 1.4.3.5 | sst:SSUST3_1745 or ssq:SSUD9_1922 | -
Rxnbwi-11.D | Pyridoxal + ATP <-> Pyridoxal phosphate + ADP + H+ | cytosol | 2.7.1.35 | ssb:SSUBM407_0282 or ssb:SSUBM407_1470 | -
2.7.1.35 (Plastidal) | PM + ATP <-> Pyridoxamine phosphate + ADP + H+ | cytosol | 2.7.1.35 | ssb:SSUBM407_0282 or ssb:SSUBM407_1470 | -
1.4.3.5 (Plastidal) | H2O + O2 + Pyridoxamine phosphate -> NH3 + Pyridoxal phosphate + H2O2 | cytosol | 1.4.3.5 | sst:SSUST3_1745 or ssq:SSUD9_1922 | -
Pyridoxine:oxygen oxidoreductase (deaminating) | O2 + Pyridoxol -> H2O2 + Pyridoxal | cytosol | 1.1.3.12, 1.4.3.5 | sst:SSUST3_1745 or ssq:SSUD9_1922 | -
PYRIDOXINE-4-DEHYDROGENASE-RXN | NADP + Pyridoxol <-> NADPH + H+ + Pyridoxal | cytosol | 1.1.1.65 | nou:Natoc_0293 | -
Pyridoxamine:oxygen oxidoreductase (deaminating) | PM + H2O + O2 -> NH3 + H2O2 + Pyridoxal | cytosol | 1.4.3.5 | sst:SSUST3_1745 or ssq:SSUD9_1922 | -
O-Phospho-4-hydroxy-L-threonine phospho-lyase (adding water) | 4-(Phosphonooxy)-threonine + H2O -> 4-Hydroxy-L-threonine + Phosphate | cytosol | 4.2.3.1 | ssb:SSUBM407_0253 | -
NAD-dependent threonine 4-phosphate dehydrogenase | NAD + 4-(Phosphonooxy)-threonine <-> 2-Amino-3-oxo-4-phosphonooxybutyrate + NADH + H+ | cytosol | 1.1.1.262 | rhj:HZY79_12550 | -
rxn05116 | H+ + 2-Amino-3-oxo-4-phosphonooxybutyrate -> 3-Amino-2-oxopropyl phosphate + CO2 | cytosol | - | rhj:HZY79_12550 | -
O-Phospho-4-hydroxy-L-threonine:2-oxoglutarate aminotransferase | 4-(Phosphonooxy)-threonine + 2-Oxoglutarate <-> 2-Oxo-3-hydroxy-4-phosphobutanoate + L-Glutamate | cytosol | 2.6.1.52 | ssb:SSUBM407_1203 | -

Genes: ssb:SSUBM407_0282, ssb:SSUBM407_1470, sst:SSUST3_1745, ssq:SSUD9_1922, ssb:SSUBM407_0253, nou:Natoc_0293, rhj:HZY79_12550, ssb:SSUBM407_1203